Exopolysaccharide biosynthesis - Streptococcus suis S735 (serotype 2)
KEGG pathway sup00543
Organism: Streptococcus suis S735 (serotype 2) (Prokaryotes > Bacteria > Bacilli > Streptococcus)
Genes are placed on KEGG's reference pathway by orthology. The organism may not use every step.
Class: Metabolism > Glycan biosynthesis and metabolism

## Genes
YYK_08025: UDP-N-acetylmuramyl pentapeptide phosphotransferase/UDP-N-acetylglucosamine-1-phosphate transferase [K02851; EC 2.7.8.33, 2.7.8.35]
YYK_08265: serine acetyltransferase [K00640; EC 2.3.1.30]
